Cardiolipin Biosynthesis CL(20:3(11Z,14Z,17Z)/20:2(11Z,14Z)/18:1(9Z)/22:5(4Z,7Z,10Z,13Z,16Z)) (SMP0246866)

Organism: Homo sapiens
Category: Metabolite Pathway / Metabolic

Summary:
Cardiolipin (CL) is an important component of the inner mitochondrial membrane where it constitutes about 20% of the total lipid composition. It is essential for the optimal function of numerous enzymes that are involved in mitochondrial energy metabolism (Wikipedia). Cardiolipin biosynthesis occurs mainly in the mitochondria, but there also exists an alternative synthesis route for CDP-diacylglycerol that takes place in the endoplasmic reticulum. This second route may supplement this pathway. All membrane-localized enzymes are coloured dark green in the image. First, dihydroxyacetone phosphate (or glycerone phosphate) from glycolysis is used by the cytosolic enzyme glycerol-3-phosphate dehydrogenase [NAD(+)] to synthesize sn-glycerol 3-phosphate. Second, the mitochondrial outer membrane enzyme glycerol-3-phosphate acyltransferase esterifies an acyl-group to the sn-1 position of sn-glycerol 3-phosphate to form 1-acyl-sn-glycerol 3-phosphate (lysophosphatidic acid or LPA). Third, the enzyme 1-acyl-sn-glycerol-3-phosphate acyltransferase converts LPA into phosphatidic acid (PA or 1,2-diacyl-sn-glycerol 3-phosphate) by esterifying an acyl-group to the sn-2 position of the glycerol backbone. PA is then transferred to the inner mitochondrial membrane to continue cardiolipin synthesis. Fourth, magnesium-dependent phosphatidate cytidylyltransferase catalyzes the conversion of PA into CDP-diacylglycerol. Fifth, CDP-diacylglycerol--glycerol-3-phosphate 3-phosphatidyltransferase synthesizes phosphatidylglycerophosphate (PGP). Sixth, phosphatidylglycerophosphatase and protein-tyrosine phosphatase dephosphorylates PGP to form phosphatidylglycerol (PG). Last, cardiolipin synthase catalyzes the synthesis of cardiolipin by transferring a phosphatidyl group from a second CDP-diacylglycerol to PG. It requires a divalent metal cation cofactor.

Reactions among these elements:
1. Dihydroxyacetone phosphate + NADH => Glycerol 3-phosphate + NAD; catalysed by Glycerol-3-phosphate dehydrogenase [NAD(+)], cytoplasmic (GPD1)

Proteins:
Glycerol-3-phosphate dehydrogenase [NAD(+)], cytoplasmic (GPD1, P21695); 1-Acyl-sn-glycerol-3-phosphate acyltransferase epsilon (AGPAT5, Q9NUQ2); Phosphatidate cytidylyltransferase 2 (CDS2, O95674); CDP-diacylglycerol--glycerol-3-phosphate 3-phosphatidyltransferase, mitochondrial (PGS1, Q32NB8); Phosphatidylglycerophosphatase and protein-tyrosine phosphatase 1 (PTPMT1, Q8WUK0); Cardiolipin synthase (CRLS1, Q9UJA2); Glycerol-3-phosphate acyltransferase

Genes in the diagram:
GPAM

Metabolites:
CDP-DG(18:1(9Z)/22:5(4Z,7Z,10Z,13Z,16Z)); Coenzyme A; Cytidine monophosphate; Cytidine triphosphate; Dihydroxyacetone phosphate; Eicosadienoyl-CoA; Eicosatrienoyl-CoA; Glycerol 3-phosphate; Hydrogen Ion; NAD; NADH; PG(16:0/16:0); Phosphate; Pyrophosphate; Water

References:
PMID 16678169, PMID 21173190, PMID 22409430, PMID 18238778, PMID 16460752, PMID 24549054, PMID 7772607, PMID 14702039, PMID 17974005